A KEGG organism pathway
Organism: Haliscomenobacter hydrossis (Prokaryotes > Bacteria > Bacteroidota > Haliscomenobacter)
Genes are placed on KEGG's reference pathway by orthology. The organism may not use every step.

Reaction sequence 1
1. Acetyl-[acyl-carrier protein] + Malonyl-[acyl-carrier protein] => Acetoacetyl-[acp]. Acetyl-[acyl-carrier protein] + Malonyl-[acyl-carrier protein] <=> Acetoacetyl-[acp] + CO2 + Acyl-carrier protein (R04355, EC 2.3.1.179). Catalysed by 3-oxoacyl-[acyl-carrier-protein] synthase II: Halhy_2560.
2. Acetoacetyl-[acp] => (3R)-3-Hydroxybutanoyl-[acyl-carrier protein]. (3R)-3-Hydroxybutanoyl-[acyl-carrier protein] + NADP+ <=> Acetoacetyl-[acp] + NADPH + H+ (R04533, EC 1.1.1.100). Catalysed by 3-oxoacyl-[acyl-carrier protein] reductase: Halhy_1942, Halhy_2684, Halhy_3738, Halhy_4502.
3. (3R)-3-Hydroxybutanoyl-[acyl-carrier protein] => But-2-enoyl-[acyl-carrier protein]. (3R)-3-Hydroxybutanoyl-[acyl-carrier protein] <=> But-2-enoyl-[acyl-carrier protein] + H2O (R04428, EC 4.2.1.59). Catalysed by UDP-3-O-[3-hydroxymyristoyl] N-acetylglucosamine deacetylase / 3-hydroxyacyl-[acyl-carrier-protein] dehydratase: Halhy_4709.
4. But-2-enoyl-[acyl-carrier protein] => Butyryl-[acp]. Butyryl-[acp] + NAD+ <=> But-2-enoyl-[acyl-carrier protein] + NADH + H+ (R04429, EC 1.3.1.9). Catalysed by enoyl-[acyl-carrier protein] reductase I: Halhy_4515. Alternatively: Butyryl-[acp] + NADP+ <=> But-2-enoyl-[acyl-carrier protein] + NADPH + H+ (R04430, EC 1.3.1.10). Catalysed by enoyl-[acyl-carrier protein] reductase I: Halhy_4515.
5. Butyryl-[acp] + Malonyl-[acyl-carrier protein] => 3-Oxohexanoyl-[acp]. Butyryl-[acp] + Malonyl-[acyl-carrier protein] <=> 3-Oxohexanoyl-[acp] + CO2 + Acyl-carrier protein (R04952, EC 2.3.1.179). Catalysed by 3-oxoacyl-[acyl-carrier-protein] synthase II: Halhy_2560.
6. 3-Oxohexanoyl-[acp] => (3R)-3-Hydroxyhexanoyl-[acyl-carrier protein]. (3R)-3-Hydroxyhexanoyl-[acyl-carrier protein] + NADP+ <=> 3-Oxohexanoyl-[acp] + NADPH + H+ (R04953, EC 1.1.1.100). Catalysed by 3-oxoacyl-[acyl-carrier protein] reductase: Halhy_1942, Halhy_2684, Halhy_3738, Halhy_4502.
7. (3R)-3-Hydroxyhexanoyl-[acyl-carrier protein] => trans-Hex-2-enoyl-[acp]. (3R)-3-Hydroxyhexanoyl-[acyl-carrier protein] <=> trans-Hex-2-enoyl-[acp] + H2O (R04954, EC 4.2.1.59). Catalysed by UDP-3-O-[3-hydroxymyristoyl] N-acetylglucosamine deacetylase / 3-hydroxyacyl-[acyl-carrier-protein] dehydratase: Halhy_4709.
8. trans-Hex-2-enoyl-[acp] => Hexanoyl-[acp]. Hexanoyl-[acp] + NAD+ <=> trans-Hex-2-enoyl-[acp] + NADH + H+ (R04955, EC 1.3.1.9). Catalysed by enoyl-[acyl-carrier protein] reductase I: Halhy_4515. Alternatively: Hexanoyl-[acp] + NADP+ <=> trans-Hex-2-enoyl-[acp] + NADPH + H+ (R04956, EC 1.3.1.10). Catalysed by enoyl-[acyl-carrier protein] reductase I: Halhy_4515.
9. Hexanoyl-[acp] + Malonyl-[acyl-carrier protein] => 3-Oxooctanoyl-[acp]. Hexanoyl-[acp] + Malonyl-[acyl-carrier protein] <=> 3-Oxooctanoyl-[acp] + CO2 + Acyl-carrier protein (R04957, EC 2.3.1.179). Catalysed by 3-oxoacyl-[acyl-carrier-protein] synthase II: Halhy_2560.
10. 3-Oxooctanoyl-[acp] => (3R)-3-Hydroxyoctanoyl-[acyl-carrier protein]. (3R)-3-Hydroxyoctanoyl-[acyl-carrier protein] + NADP+ <=> 3-Oxooctanoyl-[acp] + NADPH + H+ (R04536, EC 1.1.1.100). Catalysed by 3-oxoacyl-[acyl-carrier protein] reductase: Halhy_1942, Halhy_2684, Halhy_3738, Halhy_4502.
11. (3R)-3-Hydroxyoctanoyl-[acyl-carrier protein] => trans-Oct-2-enoyl-[acp]. (3R)-3-Hydroxyoctanoyl-[acyl-carrier protein] <=> trans-Oct-2-enoyl-[acp] + H2O (R04537, EC 4.2.1.59). Catalysed by UDP-3-O-[3-hydroxymyristoyl] N-acetylglucosamine deacetylase / 3-hydroxyacyl-[acyl-carrier-protein] dehydratase: Halhy_4709.
12. trans-Oct-2-enoyl-[acp] => Octanoyl-[acp]. Octanoyl-[acp] + NAD+ <=> trans-Oct-2-enoyl-[acp] + NADH + H+ (R04958, EC 1.3.1.9). Catalysed by enoyl-[acyl-carrier protein] reductase I: Halhy_4515. Alternatively: Octanoyl-[acp] + NADP+ <=> trans-Oct-2-enoyl-[acp] + NADPH + H+ (R04959, EC 1.3.1.10). Catalysed by enoyl-[acyl-carrier protein] reductase I: Halhy_4515.
13. Octanoyl-[acp] + Malonyl-[acyl-carrier protein] => 3-Oxodecanoyl-[acp]. Octanoyl-[acp] + Malonyl-[acyl-carrier protein] <=> 3-Oxodecanoyl-[acp] + CO2 + Acyl-carrier protein (R04960, EC 2.3.1.179). Catalysed by 3-oxoacyl-[acyl-carrier-protein] synthase II: Halhy_2560.
14. 3-Oxodecanoyl-[acp] => (3R)-3-Hydroxydecanoyl-[acyl-carrier protein]. (3R)-3-Hydroxydecanoyl-[acyl-carrier protein] + NADP+ <=> 3-Oxodecanoyl-[acp] + NADPH (R04534, EC 1.1.1.100). Catalysed by 3-oxoacyl-[acyl-carrier protein] reductase: Halhy_1942, Halhy_2684, Halhy_3738, Halhy_4502.
15. (3R)-3-Hydroxydecanoyl-[acyl-carrier protein] => trans-Dec-2-enoyl-[acp]. (3R)-3-Hydroxydecanoyl-[acyl-carrier protein] <=> trans-Dec-2-enoyl-[acp] + H2O (R04535, EC 4.2.1.59). Catalysed by UDP-3-O-[3-hydroxymyristoyl] N-acetylglucosamine deacetylase / 3-hydroxyacyl-[acyl-carrier-protein] dehydratase: Halhy_4709.
16. trans-Dec-2-enoyl-[acp] => Decanoyl-[acp]. Decanoyl-[acp] + NAD+ <=> trans-Dec-2-enoyl-[acp] + NADH + H+ (R04961, EC 1.3.1.9). Catalysed by enoyl-[acyl-carrier protein] reductase I: Halhy_4515. Alternatively: Decanoyl-[acp] + NADP+ <=> trans-Dec-2-enoyl-[acp] + NADPH + H+ (R04962, EC 1.3.1.10). Catalysed by enoyl-[acyl-carrier protein] reductase I: Halhy_4515.
17. Decanoyl-[acp] + Malonyl-[acyl-carrier protein] => 3-Oxododecanoyl-[acp]. Decanoyl-[acp] + Malonyl-[acyl-carrier protein] <=> 3-Oxododecanoyl-[acp] + CO2 + Acyl-carrier protein (R04963, EC 2.3.1.179). Catalysed by 3-oxoacyl-[acyl-carrier-protein] synthase II: Halhy_2560.
18. 3-Oxododecanoyl-[acp] => (3R)-3-Hydroxydodecanoyl-[acyl-carrier protein]. (3R)-3-Hydroxydodecanoyl-[acyl-carrier protein] + NADP+ <=> 3-Oxododecanoyl-[acp] + NADPH + H+ (R04964, EC 1.1.1.100). Catalysed by 3-oxoacyl-[acyl-carrier protein] reductase: Halhy_1942, Halhy_2684, Halhy_3738, Halhy_4502.
19. (3R)-3-Hydroxydodecanoyl-[acyl-carrier protein] => trans-Dodec-2-enoyl-[acp]. (3R)-3-Hydroxydodecanoyl-[acyl-carrier protein] <=> trans-Dodec-2-enoyl-[acp] + H2O (R04965, EC 4.2.1.59). Catalysed by UDP-3-O-[3-hydroxymyristoyl] N-acetylglucosamine deacetylase / 3-hydroxyacyl-[acyl-carrier-protein] dehydratase: Halhy_4709.
20. trans-Dodec-2-enoyl-[acp] => Dodecanoyl-[acyl-carrier protein]. Dodecanoyl-[acyl-carrier protein] + NAD+ <=> trans-Dodec-2-enoyl-[acp] + NADH + H+ (R04724, EC 1.3.1.9). Catalysed by enoyl-[acyl-carrier protein] reductase I: Halhy_4515. Alternatively: Dodecanoyl-[acyl-carrier protein] + NADP+ <=> trans-Dodec-2-enoyl-[acp] + NADPH + H+ (R04725, EC 1.3.1.10). Catalysed by enoyl-[acyl-carrier protein] reductase I: Halhy_4515.
21. Dodecanoyl-[acyl-carrier protein] + Malonyl-[acyl-carrier protein] => 3-Oxotetradecanoyl-[acp]. Dodecanoyl-[acyl-carrier protein] + Malonyl-[acyl-carrier protein] <=> 3-Oxotetradecanoyl-[acp] + CO2 + Acyl-carrier protein (R04726, EC 2.3.1.179). Catalysed by 3-oxoacyl-[acyl-carrier-protein] synthase II: Halhy_2560.
22. 3-Oxotetradecanoyl-[acp] => (3R)-3-Hydroxytetradecanoyl-[acyl-carrier protein]. (3R)-3-Hydroxytetradecanoyl-[acyl-carrier protein] + NADP+ <=> 3-Oxotetradecanoyl-[acp] + NADPH + H+ (R04566, EC 1.1.1.100). Catalysed by 3-oxoacyl-[acyl-carrier protein] reductase: Halhy_1942, Halhy_2684, Halhy_3738, Halhy_4502.
23. (3R)-3-Hydroxytetradecanoyl-[acyl-carrier protein] => trans-Tetradec-2-enoyl-[acp]. (3R)-3-Hydroxytetradecanoyl-[acyl-carrier protein] <=> trans-Tetradec-2-enoyl-[acp] + H2O (R04568, EC 4.2.1.59). Catalysed by UDP-3-O-[3-hydroxymyristoyl] N-acetylglucosamine deacetylase / 3-hydroxyacyl-[acyl-carrier-protein] dehydratase: Halhy_4709.
24. trans-Tetradec-2-enoyl-[acp] => Tetradecanoyl-[acp]. Tetradecanoyl-[acp] + NAD+ <=> trans-Tetradec-2-enoyl-[acp] + NADH + H+ (R04966, EC 1.3.1.9). Catalysed by enoyl-[acyl-carrier protein] reductase I: Halhy_4515. Alternatively: Tetradecanoyl-[acp] + NADP+ <=> trans-Tetradec-2-enoyl-[acp] + NADPH + H+ (R04967, EC 1.3.1.10). Catalysed by enoyl-[acyl-carrier protein] reductase I: Halhy_4515.
25. Tetradecanoyl-[acp] + Malonyl-[acyl-carrier protein] => 3-Oxohexadecanoyl-[acp]. Tetradecanoyl-[acp] + Malonyl-[acyl-carrier protein] <=> 3-Oxohexadecanoyl-[acp] + CO2 + Acyl-carrier protein (R04968, EC 2.3.1.179). Catalysed by 3-oxoacyl-[acyl-carrier-protein] synthase II: Halhy_2560.
26. 3-Oxohexadecanoyl-[acp] => (3R)-3-Hydroxypalmitoyl-[acyl-carrier protein]. (3R)-3-Hydroxypalmitoyl-[acyl-carrier protein] + NADP+ <=> 3-Oxohexadecanoyl-[acp] + NADPH + H+ (R04543, EC 1.1.1.100). Catalysed by 3-oxoacyl-[acyl-carrier protein] reductase: Halhy_1942, Halhy_2684, Halhy_3738, Halhy_4502.
27. (3R)-3-Hydroxypalmitoyl-[acyl-carrier protein] => trans-Hexadec-2-enoyl-[acp]. (3R)-3-Hydroxypalmitoyl-[acyl-carrier protein] <=> trans-Hexadec-2-enoyl-[acp] + H2O (R04544, EC 4.2.1.59). Catalysed by UDP-3-O-[3-hydroxymyristoyl] N-acetylglucosamine deacetylase / 3-hydroxyacyl-[acyl-carrier-protein] dehydratase: Halhy_4709.
28. trans-Hexadec-2-enoyl-[acp] => Hexadecanoyl-[acp]. Hexadecanoyl-[acp] + NAD+ <=> trans-Hexadec-2-enoyl-[acp] + NADH + H+ (R04969, EC 1.3.1.9). Catalysed by enoyl-[acyl-carrier protein] reductase I: Halhy_4515. Alternatively: Hexadecanoyl-[acp] + NADP+ <=> trans-Hexadec-2-enoyl-[acp] + NADPH + H+ (R04970, EC 1.3.1.10). Catalysed by enoyl-[acyl-carrier protein] reductase I: Halhy_4515.

Reaction sequence 2
1. Palmitoyl-CoA => trans-Hexadec-2-enoyl-CoA. Palmitoyl-CoA + FAD <=> trans-Hexadec-2-enoyl-CoA + FADH2 (R01279, EC 1.3.8.7). Catalysed by acyl-CoA dehydrogenase: Halhy_0100.
2. trans-Hexadec-2-enoyl-CoA <=> (S)-3-Hydroxyhexadecanoyl-CoA. (S)-3-Hydroxyhexadecanoyl-CoA <=> trans-Hexadec-2-enoyl-CoA + H2O (R04738, EC 4.2.1.17). Catalysed by 3-hydroxyacyl-CoA dehydrogenase / enoyl-CoA hydratase / 3-hydroxybutyryl-CoA epimerase: Halhy_1360.
3. (S)-3-Hydroxyhexadecanoyl-CoA <=> 3-Oxopalmitoyl-CoA. (S)-3-Hydroxyhexadecanoyl-CoA + NAD+ <=> 3-Oxopalmitoyl-CoA + NADH + H+ (R04737, EC 1.1.1.35). Catalysed by 3-hydroxyacyl-CoA dehydrogenase / enoyl-CoA hydratase / 3-hydroxybutyryl-CoA epimerase: Halhy_1360; 3-hydroxyacyl-CoA dehydrogenase: Halhy_5376.
4. 3-Oxopalmitoyl-CoA <=> Tetradecanoyl-CoA + Acetyl-CoA. Tetradecanoyl-CoA + Acetyl-CoA <=> CoA + 3-Oxopalmitoyl-CoA (R03991, EC 2.3.1.16). Catalysed by acetyl-CoA acyltransferase: Halhy_5377.
5. Tetradecanoyl-CoA => trans-Tetradec-2-enoyl-CoA. Tetradecanoyl-CoA + FAD <=> trans-Tetradec-2-enoyl-CoA + FADH2 (R03990, EC 1.3.8.7). Catalysed by acyl-CoA dehydrogenase: Halhy_0100.
6. trans-Tetradec-2-enoyl-CoA <=> (S)-3-Hydroxytetradecanoyl-CoA. (S)-3-Hydroxytetradecanoyl-CoA <=> trans-Tetradec-2-enoyl-CoA + H2O (R04740, EC 4.2.1.17). Catalysed by 3-hydroxyacyl-CoA dehydrogenase / enoyl-CoA hydratase / 3-hydroxybutyryl-CoA epimerase: Halhy_1360.
7. (S)-3-Hydroxytetradecanoyl-CoA <=> 3-Oxotetradecanoyl-CoA. (S)-3-Hydroxytetradecanoyl-CoA + NAD+ <=> 3-Oxotetradecanoyl-CoA + NADH (R04739, EC 1.1.1.35). Catalysed by 3-hydroxyacyl-CoA dehydrogenase / enoyl-CoA hydratase / 3-hydroxybutyryl-CoA epimerase: Halhy_1360; 3-hydroxyacyl-CoA dehydrogenase: Halhy_5376.
8. 3-Oxotetradecanoyl-CoA <=> Lauroyl-CoA + Acetyl-CoA. Lauroyl-CoA + Acetyl-CoA <=> CoA + 3-Oxotetradecanoyl-CoA (R03858, EC 2.3.1.16). Catalysed by acetyl-CoA acyltransferase: Halhy_5377.
9. Lauroyl-CoA => 2-trans-Dodecenoyl-CoA. Lauroyl-CoA + FAD <=> 2-trans-Dodecenoyl-CoA + FADH2 (R03857, EC 1.3.8.7). Catalysed by acyl-CoA dehydrogenase: Halhy_0100.
10. 2-trans-Dodecenoyl-CoA <=> (S)-3-Hydroxydodecanoyl-CoA. (S)-3-Hydroxydodecanoyl-CoA <=> 2-trans-Dodecenoyl-CoA + H2O (R04170, EC 4.2.1.17). Catalysed by 3-hydroxyacyl-CoA dehydrogenase / enoyl-CoA hydratase / 3-hydroxybutyryl-CoA epimerase: Halhy_1360.
11. (S)-3-Hydroxydodecanoyl-CoA <=> 3-Oxododecanoyl-CoA. (S)-3-Hydroxydodecanoyl-CoA + NAD+ <=> 3-Oxododecanoyl-CoA + NADH + H+ (R04741, EC 1.1.1.35). Catalysed by 3-hydroxyacyl-CoA dehydrogenase / enoyl-CoA hydratase / 3-hydroxybutyryl-CoA epimerase: Halhy_1360; 3-hydroxyacyl-CoA dehydrogenase: Halhy_5376.
12. 3-Oxododecanoyl-CoA <=> Decanoyl-CoA + Acetyl-CoA. Decanoyl-CoA + Acetyl-CoA <=> CoA + 3-Oxododecanoyl-CoA (R04742, EC 2.3.1.16). Catalysed by acetyl-CoA acyltransferase: Halhy_5377.
13. Decanoyl-CoA => trans-Dec-2-enoyl-CoA. Decanoyl-CoA + FAD <=> trans-Dec-2-enoyl-CoA + FADH2 (R04754, EC 1.3.8.7). Catalysed by acyl-CoA dehydrogenase: Halhy_0100.
14. trans-Dec-2-enoyl-CoA <=> (S)-Hydroxydecanoyl-CoA. (S)-Hydroxydecanoyl-CoA <=> trans-Dec-2-enoyl-CoA + H2O (R04744, EC 4.2.1.17). Catalysed by 3-hydroxyacyl-CoA dehydrogenase / enoyl-CoA hydratase / 3-hydroxybutyryl-CoA epimerase: Halhy_1360.
15. (S)-Hydroxydecanoyl-CoA <=> 3-Oxodecanoyl-CoA. (S)-Hydroxydecanoyl-CoA + NAD+ <=> 3-Oxodecanoyl-CoA + NADH + H+ (R04743, EC 1.1.1.35). Catalysed by 3-hydroxyacyl-CoA dehydrogenase: Halhy_5376.
16. 3-Oxodecanoyl-CoA <=> Octanoyl-CoA + Acetyl-CoA. Octanoyl-CoA + Acetyl-CoA <=> CoA + 3-Oxodecanoyl-CoA (R03778, EC 2.3.1.16). Catalysed by acetyl-CoA acyltransferase: Halhy_5377.
17. Octanoyl-CoA => trans-Oct-2-enoyl-CoA. Octanoyl-CoA + FAD <=> trans-Oct-2-enoyl-CoA + FADH2 (R03777, EC 1.3.8.7). Catalysed by acyl-CoA dehydrogenase: Halhy_0100.
18. trans-Oct-2-enoyl-CoA <=> (S)-3-Hydroxyoctanoyl-CoA. (S)-3-Hydroxyoctanoyl-CoA <=> trans-Oct-2-enoyl-CoA + H2O (R04746, EC 4.2.1.17). Catalysed by 3-hydroxyacyl-CoA dehydrogenase / enoyl-CoA hydratase / 3-hydroxybutyryl-CoA epimerase: Halhy_1360.
19. (S)-3-Hydroxyoctanoyl-CoA <=> 3-Oxooctanoyl-CoA. (S)-3-Hydroxyoctanoyl-CoA + NAD+ <=> 3-Oxooctanoyl-CoA + NADH + H+ (R04745, EC 1.1.1.35). Catalysed by 3-hydroxyacyl-CoA dehydrogenase / enoyl-CoA hydratase / 3-hydroxybutyryl-CoA epimerase: Halhy_1360; 3-hydroxyacyl-CoA dehydrogenase: Halhy_5376.
20. 3-Oxooctanoyl-CoA <=> Hexanoyl-CoA + Acetyl-CoA. Hexanoyl-CoA + Acetyl-CoA <=> CoA + 3-Oxooctanoyl-CoA (R04747, EC 2.3.1.16). Catalysed by acetyl-CoA acyltransferase: Halhy_5377.
21. Hexanoyl-CoA => trans-Hex-2-enoyl-CoA. Hexanoyl-CoA + FAD <=> trans-Hex-2-enoyl-CoA + FADH2 (R04751, EC 1.3.8.7). Catalysed by acyl-CoA dehydrogenase: Halhy_0100.
22. trans-Hex-2-enoyl-CoA <=> (S)-Hydroxyhexanoyl-CoA. (S)-Hydroxyhexanoyl-CoA <=> trans-Hex-2-enoyl-CoA + H2O (R04749, EC 4.2.1.17). Catalysed by 3-hydroxyacyl-CoA dehydrogenase / enoyl-CoA hydratase / 3-hydroxybutyryl-CoA epimerase: Halhy_1360.
23. (S)-Hydroxyhexanoyl-CoA <=> 3-Oxohexanoyl-CoA. (S)-Hydroxyhexanoyl-CoA + NAD+ <=> 3-Oxohexanoyl-CoA + NADH + H+ (R04748, EC 1.1.1.35). Catalysed by 3-hydroxyacyl-CoA dehydrogenase / enoyl-CoA hydratase / 3-hydroxybutyryl-CoA epimerase: Halhy_1360; 3-hydroxyacyl-CoA dehydrogenase: Halhy_5376.
24. 3-Oxohexanoyl-CoA <=> Butanoyl-CoA + Acetyl-CoA. Acetyl-CoA + Butanoyl-CoA <=> CoA + 3-Oxohexanoyl-CoA (R01177, EC 2.3.1.16, 2.3.1.9). Catalysed by acetyl-CoA C-acetyltransferase: Halhy_0418, Halhy_1361; acetyl-CoA acyltransferase: Halhy_5377.
25. Butanoyl-CoA <=> Crotonoyl-CoA. Butanoyl-CoA + FAD <=> FADH2 + Crotonoyl-CoA (R01175, EC 1.3.8.7). Catalysed by acyl-CoA dehydrogenase: Halhy_0100.
26. Crotonoyl-CoA <=> (S)-3-Hydroxybutanoyl-CoA. (S)-3-Hydroxybutanoyl-CoA <=> Crotonoyl-CoA + H2O (R03026, EC 4.2.1.17). Catalysed by 3-hydroxyacyl-CoA dehydrogenase / enoyl-CoA hydratase / 3-hydroxybutyryl-CoA epimerase: Halhy_1360.
27. (S)-3-Hydroxybutanoyl-CoA <=> Acetoacetyl-CoA. (S)-3-Hydroxybutanoyl-CoA + NAD+ <=> Acetoacetyl-CoA + NADH + H+ (R01975, EC 1.1.1.35). Catalysed by 3-hydroxyacyl-CoA dehydrogenase / enoyl-CoA hydratase / 3-hydroxybutyryl-CoA epimerase: Halhy_1360; 3-hydroxyacyl-CoA dehydrogenase: Halhy_5376.
28. Acetoacetyl-CoA <=> Acetyl-CoA. 2 Acetyl-CoA <=> CoA + Acetoacetyl-CoA (R00238, EC 2.3.1.16, 2.3.1.9). Catalysed by acetyl-CoA C-acetyltransferase: Halhy_0418, Halhy_1361; acetyl-CoA acyltransferase: Halhy_5377.

Reaction sequence 3 (genes listed for only part of it)
1. Acetyl-CoA => Malonyl-CoA. ATP + Acetyl-CoA + HCO3- <=> ADP + Orthophosphate + Malonyl-CoA (R00742, EC 6.4.1.2). Catalysed by acetyl-CoA carboxylase, biotin carboxylase subunit: Halhy_2515; acetyl-CoA carboxylase carboxyl transferase subunit alpha: Halhy_3770; acetyl-CoA carboxylase carboxyl transferase subunit beta: Halhy_5629; acetyl-CoA carboxylase biotin carboxyl carrier protein: Halhy_2516.
2. Malonyl-CoA => Malonyl-[acyl-carrier protein]. Malonyl-CoA + Acyl-carrier protein <=> CoA + Malonyl-[acyl-carrier protein] (R01626, EC 2.3.1.39). Catalysed by [acyl-carrier-protein] S-malonyltransferase: Halhy_1086.
3. From the substrate of step 1: Acetyl-CoA => Acetyl-[acyl-carrier protein]. Reaction R01624. No gene is listed for this step.
4. Acetyl-[acyl-carrier protein] + Malonyl-[acyl-carrier protein] => Acetoacetyl-[acp]. Reaction R04355 (Halhy_2560), as in step 1 of reaction sequence 1.
- Alternative to steps 3-4: Acetyl-CoA + Malonyl-[acyl-carrier protein] => Acetoacetyl-[acp]. Acetyl-CoA + Malonyl-[acyl-carrier protein] <=> Acetoacetyl-[acp] + CoA + CO2 (R10707, EC 2.3.1.180). Catalysed by 3-oxoacyl-[acyl-carrier-protein] synthase III: Halhy_1938, Halhy_2518, Halhy_2608, Halhy_6121.

Further reactions
- Hexadecanoic acid => Palmitoyl-CoA. ATP + Hexadecanoic acid + CoA <=> AMP + Palmitoyl-CoA + Diphosphate (R01280, EC 6.2.1.3). Catalysed by long-chain-fatty-acid---CoA ligase: Halhy_3046, Halhy_3333, Halhy_3335, Halhy_4465, Halhy_4635, Halhy_5336.
- Hexadecanoyl-[acp] => 3-Oxostearoyl-[acp]. Hexadecanoyl-[acp] + Malonyl-[acyl-carrier protein] <=> 3-Oxostearoyl-[acp] + Acyl-carrier protein + CO2 (R07762, EC 2.3.1.179). Catalysed by 3-oxoacyl-[acyl-carrier-protein] synthase II: Halhy_2560.
- 3-Oxostearoyl-[acp] => (3R)-3-Hydroxyoctadecanoyl-[acyl-carrier protein]. 3-Oxostearoyl-[acp] + NADPH + H+ <=> (3R)-3-Hydroxyoctadecanoyl-[acyl-carrier protein] + NADP+ (R07763, EC 1.1.1.100). Catalysed by 3-oxoacyl-[acyl-carrier protein] reductase: Halhy_1942, Halhy_2684, Halhy_3738, Halhy_4502.
- (2E)-Octadecenoyl-[acp] => Octadecanoyl-[acyl-carrier protein]. (2E)-Octadecenoyl-[acp] + NADH + H+ <=> Octadecanoyl-[acyl-carrier protein] + NAD+ (R07765, EC 1.3.1.9). Catalysed by enoyl-[acyl-carrier protein] reductase I: Halhy_4515.
- Links Octadecanoyl-[acyl-carrier protein] and Oleoyl-[acyl-carrier protein]. Octadecanoyl-[acyl-carrier protein] + 2 Reduced ferredoxin + Oxygen + 2 H+ <=> Oleoyl-[acyl-carrier protein] + 2 Oxidized ferredoxin + 2 H2O (R03370, EC 1.14.19.2). Catalysed by acyl-[acyl-carrier protein] desaturase: Halhy_6519.
- Malonate => Malonyl-CoA. ATP + Malonate + CoA <=> AMP + Diphosphate + Malonyl-CoA (R12300, EC 6.2.1.76, 6.2.1.-). Catalysed by malonyl-CoA/methylmalonyl-CoA synthetase: Halhy_5401.

The pathway described above: Fatty acid metabolism - Haliscomenobacter hydrossis
KEGG pathway hhy01212
Class: Pathway map

Modules complete in this genome
- beta-Oxidation, acyl-CoA synthesis (M00086)
- Fatty acid biosynthesis, initiation (M00082)
- Fatty acid biosynthesis, elongation (M00083)
- beta-Oxidation (M00087)
